# Nucleotide metabolism - Bacillus sp. BD59S
KEGG pathway babd01232
Organism: Bacillus sp. BD59S (Prokaryotes > Bacteria > Bacilli > Bacillus)
Genes are placed on KEGG's reference pathway by orthology. The organism may not use every step.
Only part of this genome's gene assignments is listed here.
Class: Pathway map

Reactions:
dUMP => dTMP. 5,10-Methylenetetrahydrofolate + dUMP + NADPH + H+ <=> Tetrahydrofolate + dTMP + NADP+ (R06613, EC 2.1.1.148). Catalysed by thymidylate synthase (FAD): thyX (EKQ63_19645).
Inosine <=> Hypoxanthine. Inosine + Orthophosphate <=> Hypoxanthine + alpha-D-Ribose 1-phosphate (R01863, EC 2.4.2.1). Catalysed by purine-nucleoside phosphorylase: deoD (EKQ63_08970).
N6-(1,2-Dicarboxyethyl)-AMP => AMP. N6-(1,2-Dicarboxyethyl)-AMP <=> Fumarate + AMP (R01083, EC 4.3.2.2). Catalysed by adenylosuccinate lyase: purB (EKQ63_03340).
Guanosine <=> Guanine. Guanosine + Orthophosphate <=> Guanine + alpha-D-Ribose 1-phosphate (R02147, EC 2.4.2.1). Catalysed by purine-nucleoside phosphorylase: deoD.
Adenine <=> AMP. AMP + Diphosphate <=> Adenine + 5-Phospho-alpha-D-ribose 1-diphosphate (R00190, EC 2.4.2.7). Catalysed by adenine phosphoribosyltransferase: EKQ63_23575.
Hypoxanthine => IMP. IMP + Diphosphate <=> Hypoxanthine + 5-Phospho-alpha-D-ribose 1-diphosphate (R01132, EC 2.4.2.8). Catalysed by hypoxanthine phosphoribosyltransferase: hpt (EKQ63_02140), hpt (EKQ63_25645).
GMP => IMP. IMP + Ammonia + NADP+ <=> GMP + NADPH + H+ (R01134, EC 1.7.1.7). Catalysed by GMP reductase: guaC (EKQ63_28790).
Deoxyguanosine <=> Guanine. Deoxyguanosine + Orthophosphate <=> Guanine + 2-Deoxy-D-ribose 1-phosphate (R01969, EC 2.4.2.1). Catalysed by purine-nucleoside phosphorylase: deoD.
Guanine => GMP. GMP + Diphosphate <=> Guanine + 5-Phospho-alpha-D-ribose 1-diphosphate (R01229, EC 2.4.2.8). Catalysed by hypoxanthine phosphoribosyltransferase: hpt.
Inosine => Hypoxanthine. Inosine + H2O <=> Hypoxanthine + D-Ribose (R01770, EC 3.2.2.1). Catalysed by purine nucleosidase: EKQ63_18640.
Adenosine => Adenine. Adenosine + H2O <=> Adenine + D-Ribose (R01245, EC 3.2.2.1). Catalysed by purine nucleosidase: EKQ63_18640.
Adenosine <=> Adenine. Adenosine + Orthophosphate <=> Adenine + alpha-D-Ribose 1-phosphate (R01561, EC 2.4.2.1). Catalysed by purine-nucleoside phosphorylase: deoD.
Xanthine => Xanthosine 5'-phosphate. Xanthosine 5'-phosphate + Diphosphate <=> Xanthine + 5-Phospho-alpha-D-ribose 1-diphosphate (R02142, EC 2.4.2.8). Catalysed by hypoxanthine phosphoribosyltransferase: hpt.
Xanthosine => Xanthine. Xanthosine + H2O <=> Xanthine + D-Ribose (R02143, EC 3.2.2.1). Catalysed by purine nucleosidase: EKQ63_18640.
Xanthosine <=> Xanthine. Xanthosine + Orthophosphate <=> Xanthine + alpha-D-Ribose 1-phosphate (R02297, EC 2.4.2.1). Catalysed by purine-nucleoside phosphorylase: deoD.
Guanosine => Guanine. Guanosine + H2O <=> Guanine + D-Ribose (R01677, EC 3.2.2.1). Catalysed by purine nucleosidase: EKQ63_18640.
Deoxyinosine <=> Hypoxanthine. Deoxyinosine + Orthophosphate <=> Hypoxanthine + 2-Deoxy-D-ribose 1-phosphate (R02748, EC 2.4.2.1). Catalysed by purine-nucleoside phosphorylase: deoD.
Deoxyadenosine <=> Adenine. Deoxyadenosine + Orthophosphate <=> Adenine + 2-Deoxy-D-ribose 1-phosphate (R02557, EC 2.4.2.1). Catalysed by purine-nucleoside phosphorylase: deoD.

Modules complete in this genome:
Adenine ribonucleotide biosynthesis, IMP => ADP,ATP (M00049)
